bin10.fa_assembly.RAST.mdl (vicru93/Community-scale-metabolic-modelling-in-AD): Exchange and demand reactions
Organism: an organism or community that the file does not name
80 reactions.

Boundary reactions, extracellular space, both ways: Na+; Formate; Guanosine; O2; n-Butanol; D-Galacturonate; Acetate; Glycerol-3-phosphate; Zn2+; Ca2+; Cl-; Glycerol; Cd2+; AMP; Thiamin; Vitamin B12; chromate; Fe-enterochlin; NO; Deoxycytidine; Co2+; H2S2O3; Riboflavin; Sulfite; GMP; H2; S-Adenosyl-L-methionine; L-Tryptophan; Cu2+; CoA; Glucuronate; Nitrous oxide; PPi; Deoxyinosine; Xylose; Deoxyuridine; NH3; Pyruvate; Methanol; Mg; fe3; Ornithine; Cbl; Adenine; Oxalate; Tetrathionate; Inosine; Calomide; Fe2+; Phosphate; NADP; K+; L-Glutamate; Uridine; Uracil; Deoxyadenosine; Sulfate; Glycine; Acetaldehyde; Pb; Deoxyguanosine; Hg2+; Cys-Gly; CO2; D-Lactate; Mn2+; Cytidine; Ala-Ala; Enterobactin; Folate; H2O; L-Fucose; Thymidine; L-Arginine; H2S; H+; L-Rhamnose; Adenosine.
Boundary reactions, cytosol, leaves the system: Biomass; glycogen(n-1).